SRR9220024.asm1 (Gibbons-Lab/2021_microbiome_course_data): Carbohydrate Metabolism
Organism: an organism or community that the file does not name
13 reactions and 12 genes.
The model file names no subsystems; reactions are grouped by the subsystem or pathway that their identifiers have in BiGG, VMH, KEGG or MetaCyc, so a group may be only a fragment of its pathway.

1. 6-phospho-beta-galactosidase
   H2O + Lactose-6-phosphate ⇌ D-Galactose 6-phosphate + Beta-D-Glucose  (cytosol)
   Genes: k141_7_45

2. ATP D-glucose 6-phosphotransferase
   ATP + Beta-D-Glucose → ADP + Beta D glucose 6 phosphate + H+  (cytosol)
   Genes: k141_29_84

3. Alpha-D-Glucose 1-epimerase
   D-Glucose ⇌ Beta-D-Glucose  (cytosol)
   Genes: k141_69_41

4. Arbutin 6-phosphate glucohydrolase
   Arbutin 6-phosphate + H2O → Beta D glucose 6 phosphate + Hydroquinone  (cytosol)
   Genes: k141_7_186

5. Acetolactate decarboxylase, EC 4.1.1.5
   (S)-2-Acetolactate + H+ → R Acetoin + CO2  (cytosol)
   Genes: k141_7_24
   Rhea 21580, 21581; KEGG R02948; MetaNetX MNXR95270

6. N-acetyl-D-mannosamine kinase
   N-Acetyl-D-mannosamine + ATP → N-Acetyl-D-mannosamine 6-phosphate + ADP + H+  (cytosol)
   Genes: k141_42_9

7. Gluconokinase
   ATP + D-Gluconate → 6-Phospho-D-gluconate + ADP + H+  (cytosol)
   Genes: k141_8_109

8. Hexokinase (D-glucose:ATP)
   ATP + D-Glucose → ADP + D-Glucose 6-phosphate + H+  (cytosol)
   Genes: k141_29_84

9. Hexokinase (D-fructose:ATP)
   ATP + D-Fructose → ADP + D-Fructose 6-phosphate + H+  (cytosol)
   Genes: k141_15_161

10. NAD synthase (nh3)
   ATP + Deamino-NAD+ + Ammonium → AMP + NAD+ + Diphosphate + H+  (cytosol)
   Genes: k141_15_147

11. Phosphoglycolate phosphatase
   2-Phosphoglycolate + H2O → Glycolate + Phosphate  (cytosol)
   Genes: k141_28_2

12. Ribokinase reversible
   ATP + D-Ribose → ADP + Alpha-D-Ribose 5-phosphate + H+  (cytosol)
   Genes: k141_15_161

13. Tagatose-6-phosphate kinase
   ATP + D-Tagatose 6-phosphate → ADP + D-Tagatose 1,6-biphosphate + H+  (cytosol)
   Genes: k141_15_222 and k141_15_223